One subsystem of blankName (saracardoso/Metabolic_Models), a genome-scale metabolic model of Homo sapiens: 9 reactions.

1. MAR09725
   NADP+ [cytosol] + NADPH [nucleus] <=> NADP+ [nucleus] + NADPH [cytosol]

2. MAR00035
   (1aalpha,2beta,3alpha,11calpha)-1a,2,3,11c-tetrahydro-6,11-dimethylbenzo[6,7]phenanthro[3,4-b]oxirene-2,3-diol [cytosol] + (1R)-hydroxy-(2R)-glutathionyl-1,2-dihydronaphthalene [cytosol] + (1S)-hydroxy-(2S)-glutathionyl-1,2-dihydronaphthalene [cytosol] + 1,2-dihydroxy-3,4-epoxy-1,2,3,4-tetrahydronaphthalene [cytosol] + 1,2-naphthoquinone [cytosol] + 1,4-naphthoquinone [cytosol] + 1-naphthylamine [cytosol] + 1-nitro-5,6-dihydroxy-dihydronaphthalene [cytosol] + 1-nitro-5-glutathionyl-6-hydroxy-5,6-dihydronaphthalene [cytosol] + 1-nitro-5-hydroxy-6-glutathionyl-5,6-dihydronaphthalene [cytosol] + 1-nitro-7-glutathionyl-8-hydroxy-7,8-dihydronaphthalene [cytosol] + 1-nitro-7-hydroxy-8-glutathionyl-7,8-dihydronaphthalene [cytosol] + 2,2-dichloro-1,1-ethanediol [cytosol] + 2,3-dihydro-2-S-glutathionyl-3-hydroxy bromobenzene [cytosol] + 2-bromophenol [cytosol] + 3,4-dihydro-3-hydroxy-4-S-glutathionyl bromobenzene [cytosol] + 3-succinoylpyridine [cytosol] + 4-(methylnitrosamino)-1-(1-oxido-3-pyridinyl)-1-butanone [cytosol] + 4-(methylnitrosamino)-1-(3-pyridyl)-1-butanol glucuronide [cytosol] + 4-(methylnitrosamino)-1-(3-pyridyl-N-oxide)-1-butanol [cytosol] + 4,5-dihydro-4-hydroxy-5-S-glutathionyl-benzo[a]pyrene [cytosol] + 4-bromo-3,5-cyclohexadiene-1,2-dione [cytosol] + 6-[2,3-dihydroxy-1-(hydroxymethyl)propyl]-1,2-dihydro-7-hydroxy-9-methoxy-cyclopenta[c][1]benzopyran-3,4-dione [cytosol] + 7,8-dihydro-7-hydroxy-8-S-glutathionyl-benzo[a]pyrene [cytosol] + 7-hydroxymethyl-12-methylbenz[a]anthracene sulfate [cytosol] + 9-hydroxybenzo[a]pyrene-4,5-oxide [cytosol] + aflatoxin B1-endo-8,9-epoxide [cytosol] + aflatoxin B1-exo-8,9-epoxide-GSH [cytosol] + aflatoxin M1-8,9-epoxide [cytosol] + aflatoxin Q1 [cytosol] + benzo[a]pyrene-7,8-dihydrodiol-9,10-oxide [cytosol] + dichloroacetate [cytosol] + gamma-hydroxy-3-pyridinebutanoate [cytosol] + 2 hydrobromic acid [cytosol] + hydrochloride [cytosol] + nitrogen [cytosol] + NNAL-N-glucuronide [cytosol] + N-nitrosomethanamine [cytosol] + S-(1,2-dichlorovinyl)glutathione [cytosol] + S-(2,2-dichloro-1-hydroxy)ethyl glutathione [cytosol] + S-(2-hydroxyethyl)glutathione [cytosol] + trans-5,6-dihydro-5,6-dihydroxy-7,12-dimethylbenz[a]anthracene [cytosol] + trichloroethanol glucuronide [cytosol] => xenobiotics [extracellular] Closed in the default model.

3. MAR00036
   (11R)-HPETE [cytosol] + (13E)-11alpha-hydroxy-9,15-dioxoprost-13-enoate [cytosol] + (13E)-tetranor-16-carboxy-LTE4 [peroxisome] + (18R)-hydroxy-(5Z,8Z,11Z,14Z,16E)-eicosapentaenoic acid [cytosol] + 10,11-dihydro-12R-hydroxy-LTC4 [cytosol] + 10,11-dihydro-12R-hydroxy-LTC4 [mitochondria] + 10,11-dihydro-12R-hydroxy-LTC4 [peroxisome] + 10-HETE [cytosol] + 10-HETE [endoplasmic reticulum] + 10-hydroxy-octadec-(12Z)-enoate-9-beta-D-glucuronide [cytosol] + 10-hydroxy-octadec-(12Z)-enoate-9-beta-D-glucuronide [endoplasmic reticulum] + 11,12,15-THETA [cytosol] + 11,12-DHET [cytosol] + 11,12-dihydroxy-(5E,7E,9E,14Z)-eicosatetraenoate [cytosol] + 11,14,15-THETA [cytosol] + 11,15-cyclo-8,12,14-trihydroxy-(5Z,9E)-eicosadienoic acid [cytosol] + 11beta-hydroxyandrost-4-ene-3,17-dione [cytosol] + 11beta-hydroxyandrost-4-ene-3,17-dione [mitochondria] + 11beta-hydroxyandrost-4-ene-3,17-dione [endoplasmic reticulum] + 11-dehydro-thromboxane B2 [cytosol] + 11-HETE [cytosol] + 11-HpODE [cytosol] + 11-trans-LTE4 [cytosol] + 12(R)-HPETE [cytosol] + 12(S)-HHT [cytosol] + 12,20-diHETE [cytosol] + 12,20-diHETE [endoplasmic reticulum] + 12,20-dioxo-LTB4 [cytosol] + 12-epi-LTB4 [cytosol] + 12-hetre [cytosol] + 12-hydroperoxyeicosatetraenoate-glyceryl-ester [cytosol] + 12-hydroxy-13-O-D-glucuronoside-octadec-(9Z)-enoate [cytosol] + 12-hydroxy-13-O-D-glucuronoside-octadec-(9Z)-enoate [endoplasmic reticulum] + 12-hydroxy-arachidonate [endoplasmic reticulum] + 12-O-D-glucuronoside-13-hydroxyoctadec-(9Z)-enoate [cytosol] + 12-O-D-glucuronoside-13-hydroxyoctadec-(9Z)-enoate [endoplasmic reticulum] + 12-oxo-10,11-dihydro-20-COOH-LTB4 [cytosol] + 12-oxo-10,11-dihydro-20-COOH-LTB4 [endoplasmic reticulum] + 12-oxo-c-LTB3 [endoplasmic reticulum] + 12-oxoETE [cytosol] + 13(S)-HODE [cytosol] + 13,14-dihydro-15-keto-PGD2 [cytosol] + 13,14-dihydro-lipoxin A4 [cytosol] + 13-cis-retinoyl-beta-D-glucuronide [endoplasmic reticulum] + 13-HETE [cytosol] + 14,15-DHET [cytosol] + 14,15-EET [endoplasmic reticulum] + 15(S)-HEPE [cytosol] + 15(S)-HETrE [cytosol] + 15-deoxy-delta-12,14-PGD2 [cytosol] + 15-deoxy-delta-12,14-PGJ2 [cytosol] + 15-deoxy-PGD2 [cytosol] + 15-epi-lipoxin A4 [cytosol] + 15-epi-lipoxin A4 [peroxisome] + 15-epi-lipoxin A4 [endoplasmic reticulum] + 15-epi-lipoxin A5 [cytosol] + 15-epi-lipoxin A5 [peroxisome] + 15-epi-lipoxin A5 [endoplasmic reticulum] + 15-epi-lipoxin B4 [cytosol] + 15-epi-lipoxin B4 [peroxisome] + 15-epi-lipoxin B4 [endoplasmic reticulum] + 15-epi-lipoxin B5 [cytosol] + 15-epi-lipoxin B5 [peroxisome] + 15-epi-lipoxin B5 [endoplasmic reticulum] + 15-keto-prostaglandin F2alpha [cytosol] + 15-oxo-prostaglandin E2-glyceryl ester [cytosol] + 16(R)-HETE [cytosol] + 16,18-oxo-18-CoA-dinor-LTE4 [peroxisome] + 17-HETE [cytosol] + 18-COOH-LTB4 [mitochondria] + 18-COOH-LTE4 [peroxisome] + 18-HETE [cytosol] + 18-hydroxy-arachidonate [endoplasmic reticulum] + 19(S)-HETE [cytosol] + 20-hydroxy-5S-HETE [cytosol] + 20-hydroxy-LTB5 [cytosol] + 20-hydroxy-LTB5 [endoplasmic reticulum] + 20-OH-hepoxilin A3 [cytosol] + 20-OH-hepoxilin A3 [endoplasmic reticulum] + 20-trihydroxy-LTB4 [cytosol] + 3(S),10(R)-OH-octadeca-6-trans-4,12-cis-trienoate [mitochondria] + 3(S),10(R)-OH-octadeca-6-trans-4,12-cis-trienoate [peroxisome] + 5(S),6(S)-epoxy-15(R)-HEPE [nucleus] + 5(S)-HEPE [peroxisome] + 5(S)-HpEPE [nucleus] + 5,12,18R-TriHEPE [cytosol] + 5,12,20-TriHETE [cytosol] + 5,12-dihydroxy-(6E)-LTB5 [cytosol] + 5,15-DiHETE [cytosol] + 5,6-DHET [cytosol] + 5,6-EET [endoplasmic reticulum] + 5,6-epoxy-(8Z)-tetradecenoic acid [cytosol] + 5-oxo-12(R)-hydroxy-eicosa-(8E,10E,14Z)-trienoyl-CoA [cytosol] + 5-oxo-12(R)-hydroxy-eicosa-(8E,10E,14Z)-trienoyl-CoA [endoplasmic reticulum] + 5-oxo-12(S)-hydroxy-eicosa-(8E,10E,14Z)-trienoyl-CoA [cytosol] + 5-oxo-12(S)-hydroxy-eicosa-(8E,10E,14Z)-trienoyl-CoA [endoplasmic reticulum] + 6,7-dihydro-12-epi-LTB4 [cytosol] + 6,7-dihydro-12-epi-LTB4 [mitochondria] + 6,7-dihydro-12-epi-LTB4 [peroxisome] + 6,7-dihydro-LTB4 [cytosol] + 6,7-dihydro-LTB4 [mitochondria] + 6,7-dihydro-LTB4 [peroxisome] + 6,7-dihydro-LTB4 [endoplasmic reticulum] + 6-oxo-prostaglandin E1 [cytosol] + 6-oxo-prostaglandin F1alpha [endoplasmic reticulum] + 6-trans-12-epi-LTB4 [cytosol] + 6-trans-12-epi-LTB4 [mitochondria] + 6-trans-12-epi-LTB4 [peroxisome] + 6-trans-LTB4 [cytosol] + 6-trans-LTB4 [mitochondria] + 6-trans-LTB4 [peroxisome] + 7-HETE [cytosol] + 8(S)-HETE [cytosol] + 8,9-DHET [cytosol] + 8,9-EET [endoplasmic reticulum] + 8,9-epoxy-(5Z)-tetradecenoic acid [cytosol] + 8-HETE [cytosol] + 9-HETE [cytosol] + hepoxilin A3-c [cytosol] + hepoxilin A3-c [peroxisome] + leukotriene D5 [cytosol] + lipoxin A4 [nucleus] + lipoxin A4 [peroxisome] + lipoxin A4 [endoplasmic reticulum] + lipoxin B4 [peroxisome] + lipoxin B4 [endoplasmic reticulum] + malonic-dialdehyde [cytosol] + N-acetyl-LTE4 [cytosol] + N-acetyl-LTE4 [nucleus] + omega-carboxy-trinor-LTB4 [mitochondria] + omega-carboxy-trinor-LTB4 [peroxisome] + prostaglandin E2 [endoplasmic reticulum] + prostaglandin E3 [nucleus] + prostaglandin H1 [endoplasmic reticulum] + prostaglandin J2 [endoplasmic reticulum] + prostaglandin-PGB2-glyceryl ester [cytosol] + prostaglandin-PGE2-1-glyceryl ester [cytosol] + prostaglandin-PGE2-3-glyceryl ester [cytosol] + S-(11-hydroxy-9-deoxy-delta12-PGD2)-glutathione [cytosol] + S-(11-OH-9-deoxy-delta9,12-PGD2)-glutathione [cytosol] + S-(PGA1)-glutathione [cytosol] + S-(PGA2)-glutathione [cytosol] + S-(PGJ2)-glutathione [cytosol] + trioxilin A3 [cytosol] + trioxilin A3 [peroxisome] + trioxilin A3 [endoplasmic reticulum] + trioxilin B3 [cytosol] => arachidonate derivatives [extracellular]

4. MAR00037
   16alpha-hydroxyestrone [cytosol] + 16alpha-hydroxyestrone [endoplasmic reticulum] + 19-hydroxytestosterone [endoplasmic reticulum] + 21-hydroxyallopregnanolone [cytosol] + 27alpha-hydroxy-7-dehydrocholesterol [cytosol] + 2-hydroxy-17beta-estradiol-1-S-glutathione [cytosol] + 2-hydroxy-17beta-estradiol-1-S-glutathione [mitochondria] + 2-hydroxy-17beta-estradiol-1-S-glutathione [peroxisome] + 2-hydroxy-17beta-estradiol-1-S-glutathione [endoplasmic reticulum] + 2-hydroxy-17beta-estradiol-4-S-glutathione [cytosol] + 2-hydroxy-17beta-estradiol-4-S-glutathione [mitochondria] + 2-hydroxy-17beta-estradiol-4-S-glutathione [peroxisome] + 2-hydroxy-17beta-estradiol-4-S-glutathione [endoplasmic reticulum] + 2-hydroxy-3-methoxy-17beta-estradiol [cytosol] + 2-hydroxy-3-methoxyestrone [cytosol] + 2-hydroxyestradiol-17beta [lysosome] + 2-hydroxyestradiol-17beta [endoplasmic reticulum] + 2-hydroxyestrone-1-S-glutathione [cytosol] + 2-hydroxyestrone-1-S-glutathione [mitochondria] + 2-hydroxyestrone-1-S-glutathione [peroxisome] + 2-hydroxyestrone-1-S-glutathione [endoplasmic reticulum] + 2-hydroxyestrone-4-S-glutathione [cytosol] + 2-hydroxyestrone-4-S-glutathione [mitochondria] + 2-hydroxyestrone-4-S-glutathione [peroxisome] + 2-hydroxyestrone-4-S-glutathione [endoplasmic reticulum] + 2-methoxyestradiol-17beta [cytosol] + 2-methoxyestrone [cytosol] + 2-methoxyestrone [endoplasmic reticulum] + 3alpha,7alpha,12alpha,25-tetrahydroxy-5beta-cholestane-24-one [endoplasmic reticulum] + 3alpha-hydroxy-5alpha-pregnan-20-one [cytosol] + 3-monoiodo-L-thyronine [endoplasmic reticulum] + 3-O-methyldopa [cytosol] + 4-(2-amino-3-hydroxyphenyl)-4-oxobutanoic acid-O-glucoside [cytosol] + 4-(methylnitrosamino)-1-(1-oxido-3-pyridinyl)-1-butanone [cytosol] + 4,6,7-trihydroxy-1,2,3,4-tetrahydroisoquinoline [cytosol] + 4,6-dihydroxyquinoline [cytosol] + 4,8-dihydroxyquinoline [cytosol] + 4-hydroxy-17beta-estradiol-2-S-glutathione [cytosol] + 4-hydroxy-17beta-estradiol-2-S-glutathione [mitochondria] + 4-hydroxy-17beta-estradiol-2-S-glutathione [peroxisome] + 4-hydroxy-17beta-estradiol-2-S-glutathione [endoplasmic reticulum] + 4-hydroxy-2-nonenal [cytosol] + 4-hydroxyestrone-2-S-glutathione [cytosol] + 4-hydroxyestrone-2-S-glutathione [mitochondria] + 4-hydroxyestrone-2-S-glutathione [peroxisome] + 4-hydroxyestrone-2-S-glutathione [endoplasmic reticulum] + 4-methoxy-17beta-estradiol [cytosol] + 4-methoxyestrone [cytosol] + estrone-2,3-semiquinone [endoplasmic reticulum] + estrone-3,4-semiquinone [endoplasmic reticulum] + methaneselenol [cytosol] => steroids [extracellular] Closed in the default model.

5. Protein pool for biomass reaction
   0.0721 glycyl-tRNA(gly) + 0.0801 L-alanyl-tRNA(ala) + 0.0512 L-arginyl-tRNA(arg) + 0.0375 L-asparaginyl-tRNA(asn) + 0.0556 L-aspartyl-tRNA(asp) + 0.0183 L-cysteinyl-tRNA(cys) + 0.0428 L-glutaminyl-tRNA(gln) + 0.0783 L-glutamyl-tRNA(glu) + 0.0228 L-histidyl-tRNA(his) + 0.0442 L-isoleucyl-tRNA(ile) + 0.0911 L-leucyl-tRNA(leu) + 0.0719 L-lysyl-tRNA(lys) + 0.0222 L-methionyl-tRNA(met) + 0.0368 L-phenylalanyl-tRNA(phe) + 0.051 L-prolyl-tRNA(pro) + 0.0661 L-seryl-tRNA(ser) + 0.0535 L-threonyl-tRNA(thr) + 0.0098 L-tryptophanyl-tRNA(trp) + 0.0281 L-tyrosyl-tRNA(tyr) + 0.0667 L-valyl-tRNA(val) => 0.0801 tRNA(ala) + 0.0512 tRNA(arg) + 0.0375 tRNA(asn) + 0.0556 tRNA(asp) + 0.0183 tRNA(cys) + 0.0428 tRNA(gln) + 0.0783 tRNA(glu) + 0.0721 tRNA(gly) + 0.0228 tRNA(his) + 0.0442 tRNA(ile) + 0.0911 tRNA(leu) + 0.0719 tRNA(lys) + 0.0222 tRNA(met) + 0.0368 tRNA(phe) + 0.051 tRNA(pro) + 0.0661 tRNA(ser) + 0.0535 tRNA(thr) + 0.0098 tRNA(trp) + 0.0281 tRNA(tyr) + 0.0667 tRNA(val) + protein pool biomass  (cytosol)

6. Generic human cell biomass reaction
   45 ATP [cytosol] + 0.0267 DNA [nucleus] + 45 H2O [cytosol] + 0.1124 RNA [cytosol] + 0.4062 glycogen [cytosol] + 0.0012 cofactor pool biomass [cytosol] + 5.3375 protein pool biomass [cytosol] + 0.2212 lipid pool biomass [cytosol] + 0.4835 metabolite pool biomass [cytosol] => 45 H+ [cytosol] + 45 Pi [cytosol] + biomass [cytosol]

7. Lipid pool for biomass reaction
   0.1155 cholesterol + 0.0115 cholesterol-ester pool + 0.0205 CL pool + 0.5029 PC-LD pool + 0.1905 PE-LD pool + 0.0692 PI pool + 0.019 PS-LD pool + 0.0613 SM pool + 0.0096 PG-CL pool => lipid pool biomass  (cytosol)

8. Small metabolite pool for biomass reaction
   0.0043 (S)-dihydroorotate + 0.0014 2,3-bisphospho-D-glycerate + 0.0022 3-phospho-D-glycerate + 0.0025 3-phosphoserine + 0.0002 acetyl-CoA + 0.0033 ADP + 0.0046 AKG + 0.0404 alanine + 0.0002 AMP + 0.0015 arginine + 0.0012 asparagine + 0.0865 aspartate + 0.0271 ATP + 0.0034 citrate + 0.0234 CoA + 0.0052 CTP + 0.0005 cysteine + 0.0001 dAMP + 0.0002 dCMP + 0.0094 DHAP + 0.0088 fructose-1,6-bisphosphate + 0.0006 fructose-6-phosphate + 0.0028 fumarate + 0.0008 GAP + 0.0002 GDP + 0.0039 glucose-6-phosphate + 0.3694 glutamate + 0.0998 glutamine + 0.0215 glycine + 0.0001 GMP + 0.0179 GSH + 0.0001 GSSG + 0.0039 GTP + 0.0024 histidine + 0.0002 isocitrate + 0.0102 isoleucine + 0.0102 leucine + 0.0029 lysine + 0.0081 malate + 0.0037 methionine + 0.0029 NAD+ + 0.0004 NADH + 0.0002 NADP+ + 0.0004 NADPH + 0.0049 phenylalanine + 0.0102 phenylpyruvate + 0.0071 proline + 0.034 pyruvate + 0.0002 ribose-5-phosphate + 0.0282 serine + 0.0388 threonine + 0.001 tryptophan + 0.0054 tyrosine + 0.0008 UDP + 0.0088 UDP-glucose + 0.0006 UDP-glucuronate + 0.052 UDP-N-acetylglucosamine + 0.0102 UTP + 0.0088 valine => metabolite pool biomass  (cytosol)

9. Cofactors and vitamins pool for biomass reaction
   0.0345 11-cis-retinol [cytosol] + 0.0172 18-hydroxy-all-trans-retinoate [cytosol] + 0.0172 18-hydroxy-all-trans-retinoate [endoplasmic reticulum] + 0.0172 24-oxo-1alpha,23,25-trihydroxyvitamin D3 [cytosol] + 0.0172 24-oxo-1alpha,23,25-trihydroxyvitamin D3 [mitochondria] + 0.0172 25-hydroxyvitamin D3-26,23-lactone [cytosol] + 0.0172 25-hydroxyvitamin D3-26,23-lactone [mitochondria] + 0.0345 3-carboxy-alpha-chromanol [cytosol] + 0.0172 4-hydroxyvitamin A1 [cytosol] + 0.0172 4-hydroxyvitamin A1 [endoplasmic reticulum] + 0.0172 4-OH-13-cis-retinal [cytosol] + 0.0172 4-OH-13-cis-retinal [endoplasmic reticulum] + 0.0172 4-OH-retinal [cytosol] + 0.0172 4-OH-retinal [endoplasmic reticulum] + 0.0345 4-oxo-13-cis-retinoate [endoplasmic reticulum] + 0.0172 4-oxo-9-cis-retinal [cytosol] + 0.0172 4-oxo-9-cis-retinal [endoplasmic reticulum] + 0.0172 4-oxo-9-cis-retinoyl-beta-glucuronide [cytosol] + 0.0172 4-oxo-9-cis-retinoyl-beta-glucuronide [endoplasmic reticulum] + 0.0172 4-oxo-all-trans-retinoate [cytosol] + 0.0172 4-oxo-all-trans-retinoate [endoplasmic reticulum] + 0.0345 4-oxoretinol [cytosol] + 0.0345 5,8-epoxy-13-cis-retinoate [cytosol] + 0.0345 9-cis-retinol [cytosol] + 0.0345 biotin [cytosol] + 0.0345 cobamide-coenzyme [mitochondria] + 0.0345 FADH2 [cytosol] + 0.0345 gamma-CEHC-glucuronide [cytosol] + 0.0345 heme [mitochondria] + 0.0345 L-carnitine [cytosol] + 0.0345 lipoic acid [cytosol] + 0.0345 N-retinylidene-N-retinylethanolamine [cytosol] + 0.0345 pyridoxal-phosphate [cytosol] + 0.0345 riboflavin [cytosol] + 0.0345 tetrahydrobiopterin [cytosol] + 0.0345 THF [cytosol] + 0.0345 thiamin-PP [cytosol] + 0.0345 ubiquinol [mitochondria] => cofactor pool biomass [cytosol]

Subsystem: Artificial reactions